One subsystem of AGORA2 Escherichia coli O157 H7 str FRIK966, a genome-scale metabolic model of Escherichia coli O157 H7 str FRIK966, version 2.01: 8 reactions and 7 genes.

- (S)-3-hydroxybutanoyl-CoA(4-) ⇌ (R)-3-hydroxybutanoyl-CoA(4-) in the cytosol. (S)-3-Hydroxybutanoyl-coa[c] 3-epimerase (EC 5.1.2.3), encoded by MBRIEC_RS0107585 or MBRIEC_RS0125995.
- Acetoacetyl-CoA + Acetate ⇌ Acetoacetate + Acetyl-CoA in the cytosol. Acetyl-CoA:acetoacetyl-CoA transferase, reversible (EC 2.8.3.8), encoded by MBRIEC_RS0121645 and MBRIEC_RS0121645.
- Acetate + Butanoyl-CoA ⇌ Acetyl-CoA + Butyrate in the cytosol. Acetyl-CoA:butyrate-CoA transferase, reversible (EC 2.8.3.8), encoded by MBRIEC_RS0121645 and MBRIEC_RS0121645.
- FAD + glutaryl-CoA(5-) + H+ → crotonoyl-CoA(4-) + CO2 + FADH2 in the cytosol. glutaryl-CoA dehydrogenase (EC 1.3.8.6), no gene assigned.
- crotonoyl-CoA(4-) + H+ + NADH ⇌ Butanoyl-CoA + NAD+ in the cytosol. acyl-CoA dehydrogenase (butanoyl-CoA) (EC 1.3.8.1), encoded by MBRIEC_RS0108640.
- D-Malate + NAD+ → CO2 + NADH + Pyruvate in the cytosol. malate decarboxylating oxidoreductase (decarboxylating) (EC 1.1.1.83), encoded by MBRIEC_RS0120270 and MBRIEC_RS0120270.
- H2O + NAD+ + Succinic semialdehyde ⇌ 2 H+ + NADH + Succinate in the cytosol. succinate-semialdehyde dehydrogenase (NAD), reversible (EC 1.2.1.16, 1.2.1.24), encoded by MBRIEC_RS0114870.
- H2O + NADP+ + Succinic semialdehyde ⇌ 2 H+ + NADPH + Succinate in the cytosol. succinate-semialdehyde dehydrogenase (NADP), reversible (EC 1.2.1.16), encoded by MBRIEC_RS0113300.

Subsystem: Butanoate metabolism